One subsystem of AGORA2 Stenotrophomonas maltophilia RR 10, a genome-scale metabolic model of Stenotrophomonas maltophilia RR 10, version 2.01: 18 reactions and 32 genes.

1. 3-deoxy-D-arabino-heptulosonate 7-phosphate synthetase, EC 4.1.2.15
   D-Erythrose 4-phosphate + H2O + Phosphoenolpyruvate -> 2-Dehydro-3-deoxy-D-arabino-heptonate 7-phosphate + phosphate  (cytosol)
   Genes: unknown gene and STMAL_RS0114930 and STMAL_RS0121615
   MetaNetX MNXR1486

2. 3-dehydroquinate synthase, EC 4.2.3.4
   2-Dehydro-3-deoxy-D-arabino-heptonate 7-phosphate -> 3-Dehydroquinate + phosphate  (cytosol)
   Genes: WP_019336383.1 or STMAL_RS0100995
   MetaNetX MNXR1594

3. 3-dehydroquinate dehydratase, irreversible, EC 4.2.1.10
   3-Dehydroquinate -> 3-Dehydroshikimate + H2O  (cytosol)
   Genes: STMAL_RS0121790 or (STMAL_RS0109275 or WP_019338962.1 or K7574_RS01115 [WP_004153636.1])
   MetaNetX MNXR55233

4. shikimate dehydrogenase, EC 1.1.1.25
   3-Dehydroshikimate + H+ + NADPH <-> NADP+ + Shikimate  (cytosol)
   MetaNetX MNXR55917

5. shikimate kinase, EC 2.7.1.71
   ATP + Shikimate -> ADP + H+ + Shikimate 5-phosphate  (cytosol)
   Genes: STMAL_RS0100990 or WP_010482764.1
   MetaNetX MNXR4842

6. 3-phosphoshikimate 1-carboxyvinyltransferase, EC 2.5.1.19
   Phosphoenolpyruvate + Shikimate 5-phosphate <-> 5-O-(1-Carboxyvinyl)-3-phosphoshikimate + phosphate  (cytosol)
   Genes: STMAL_RS0108215
   MetaNetX MNXR4464

7. chorismate synthase, EC 4.2.3.5
   5-O-(1-Carboxyvinyl)-3-phosphoshikimate -> chorismate + phosphate  (cytosol)
   Genes: STMAL_RS0103105 or WP_010483045.1_A or WP_010483045.1_B or STMAL_RS0106685
   MetaNetX MNXR1160

8. chorismate mutase, EC 5.4.99.5
   chorismate -> Prephenate  (cytosol)
   Genes: WP_019337283.1
   MetaNetX MNXR1159

9. prephenate dehydratase, EC 4.2.1.51
   H+ + Prephenate -> CO2 + H2O + keto-phenylpyruvate  (cytosol)
   Genes: STMAL_RS0108220
   MetaNetX MNXR4404

10. Phenylalanine Transaminase, EC 2.6.1.1, 2.6.1.42, 2.6.1.5, 2.6.1.57, 2.6.1.58, 2.6.1.9
   2-Oxoglutarate + L-phenylalanine <-> L-glutamate + keto-phenylpyruvate  (cytosol)
   Genes: (STMAL_RS0117585 and unknown gene) or STMAL_RS0118480
   Rhea 25155; KEGG R00694; MetaNetX MNXR102631

11. 3,4-Dihydroxy-L-phenylalanine:2-oxoglutarate aminotransferase
   2 L-dopa + 2 2-Oxoglutarate <-> 2 3-(4-hydroxyphenyl)pyruvate + 2 L-glutamate + O2  (cytosol)
   Genes: WP_019337284.1

12. Phenylpyruvate:Oxygen Oxidoreductase (Hydroxylating, Decarboxylating), EC 1.13.11.27
   O2 + keto-phenylpyruvate -> 2-Hydroxyphenylacetate + CO2  (cytosol)
   Genes: (STMAL_RS0118825 or WP_043399427.1) or (WP_043399427.1 or STMAL_RS0118825)
   Rhea 31110; KEGG R01372; MetaNetX MNXR103126

13. 2-oxopent-4-enoate hydratase, EC 4.2.1.80
   H2O + 2-Oxopent-4-enoate -> 4-Hydroxy-2-oxopentanoate  (cytosol)
   Genes: STMAL_RS0118405 or STMAL_RS0108910
   MetaNetX MNXR69594

14. L-Phenylalanine,tetrahydrobiopterin:oxygen oxidoreductase, EC 1.14.16.1
   O2 + L-phenylalanine + 5,6,7,8-tetrahydrobiopterin -> 6,7-dihydrobiopterin + H2O + L-tyrosine  (cytosol)
   Genes: STMAL_RS0118355 or STMAL_RS0108860
   MetaNetX MNXR83662

15. Phenolic phosphate Hydrolase
   CO2 + H2O + Phenylphosphate <-> 4-hydroxybenzoate + 2 H+ + phosphate  (cytosol)
   Genes: WP_010487057.1

16. L-Phenylalanine, Tetrahydrobiopterin:Oxygen Oxidoreductase (4-Hydroxylating)
   O2 + L-phenylalanine + 5,6,7,8-tetrahydrobiopterin -> 4a-hydroxytetrahydrobiopterin + L-tyrosine  (cytosol)
   Genes: STMAL_RS0108860 or STMAL_RS0118355
   Rhea 15904; KEGG R01518; MetaNetX MNXR102633

17. L-Phenylalanine Carboxy-Lyase, EC 4.1.1.28, 4.1.1.53
   H+ + L-phenylalanine -> CO2 + 2-phenylethanamine  (cytosol)
   Genes: STMAL_RS0114205 or WP_019338086.1
   Rhea 19720; KEGG R00699; MetaNetX MNXR102650

18. L-Phenylalanine ammonia-lyase
   L-phenylalanine <-> trans-Cinnamate + Ammonium  (cytosol)
   Genes: WP_019336784.1 or STMAL_RS0108265 or WP_019337289.1

Subsystem: Phenylalanine metabolism